KBase model GCF_000015125.1: Oxidative Phosphorylation
Organism: Chlorobium phaeobacteroides DSM 266
7 reactions and 15 genes.
The model file names no subsystems; reactions are grouped by the subsystem or pathway that their identifiers have in BiGG, VMH, KEGG or MetaCyc, so a group may be only a fragment of its pathway.

1. hydrogenase (ubiquinone-8: 2 protons), EC 1.18.99.1
   2 H+ [cytosol] + H2 [cytosol] + Ubiquinone-8 [cytosol] → 2 H+ [extracellular space] + Ubiquinol-8 [cytosol]
   Genes: (CPHA266_RS05070 and CPHA266_RS05065) or (CPHA266_RS03645 and CPHA266_RS05075)

2. succinate dehyrdogenase
   FADH2 + Ubiquinone-8 → FAD + H+ + Ubiquinol-8  (cytosol)
   Genes: CPHA266_RS00925 and CPHA266_RS00540 and CPHA266_RS00535 and CPHA266_RS00920

3. quinone reductase, EC 1.6.5.2, 1.6.5.3
   NADH + H+ + 2-Demethylmenaquinone 8 → NAD + 2-Demethylmenaquinol 8  (cytosol)
   Genes: CPHA266_RS03180 and CPHA266_RS05550

4. Hydrogenase (Demethylmenaquinone-8: 2 protons), EC 1.18.99.1
   2 H+ [cytosol] + H2 [cytosol] + 2-Demethylmenaquinone 8 [cytosol] → 2 H+ [extracellular space] + 2-Demethylmenaquinol 8 [cytosol]
   Genes: CPHA266_RS05070 and CPHA266_RS05065

5. NADH dehydrogenase (menaquinone-8 & 0 protons), EC 1.6.5.3
   NADH + H+ + Menaquinone 8 → NAD + Menaquinol 8  (cytosol)
   Genes: CPHA266_RS03180 and CPHA266_RS05550

6. cytochrome oxidase bd (menaquinol-8: 2 protons)
   0.5 O2 [cytosol] + 2 H+ [cytosol] + Menaquinol 8 [cytosol] → H2O [cytosol] + 2 H+ [extracellular space] + Menaquinone 8 [cytosol]
   Genes: CPHA266_RS02235 or CPHA266_RS03645 or CPHA266_RS02230 or CPHA266_RS03640 or CPHA266_RS00545 or CPHA266_RS00915

7. Hydrogenase (menaquinone8: 2 protons), EC 1.18.99.1
   2 H+ [cytosol] + H2 [cytosol] + Menaquinone 8 [cytosol] → 2 H+ [extracellular space] + Menaquinol 8 [cytosol]
   Genes: CPHA266_RS05070 and CPHA266_RS05065

Genes: CPHA266_RS05070, CPHA266_RS05065, CPHA266_RS03645, CPHA266_RS05075, CPHA266_RS00925, CPHA266_RS00540, CPHA266_RS00535, CPHA266_RS00920, CPHA266_RS03180, CPHA266_RS05550, CPHA266_RS02235, CPHA266_RS02230, CPHA266_RS03640, CPHA266_RS00545, CPHA266_RS00915